A KEGG organism pathway
Organism: Streptomyces gilvosporeus (Prokaryotes > Bacteria > Actinomycetota > Streptomyces)
The steps and any description are KEGG's general ones. This genome's genes are matched to them by orthology.

Reaction sequence 1:
Step 1: Nitrate => Nitrite. Nitrite + Acceptor + H2O <=> Nitrate + Reduced acceptor (R00798, EC 1.7.99.-). Catalysed by assimilatory nitrate reductase electron transfer subunit: B1H19_14390; assimilatory nitrate reductase catalytic subunit: B1H19_14305.
Step 2: Nitrite => Ammonia. Ammonia + 3 NAD+ + 2 H2O <=> Nitrite + 3 NADH + 3 H+ (R00787, EC 1.7.1.15). Catalysed by nitrite reductase (NADH) large subunit: B1H19_14395; nitrite reductase (NADH) small subunit: B1H19_14400.

The pathway described above: Nitrogen cycle - Streptomyces gilvosporeus
KEGG pathway sgv01310
Class: Pathway map

This map is essentially the same as map00910 Nitrogen metabolism, but an emphasis here is how chemical compounds are transformed as a biogeochemical cycle and how different microorganisms are involved in specific transformation processes represented by KEGG module M numbers. They include: nitrogen fixation of converting atmospheric nitrogen to ammonia by diazotrophs, such as Rhizobium and Klebsiella, nitrification or oxidation of ammonia to nitrite and nitrate by denitrifying bacteria, such as Nitrosospira, denitrification or reduction of nitrate ultimately to molecular nitrogen by denitrifying bacteria, such as Pseudomonas, dissimilatory nitrate reduction from nitrate to ammonia by many bacteria including Enterobacteria, and annamox or anaerobic ammonium oxidation for conversion of nitrite and ammonium ion directly to molecular nitrogen by certain Planctomycetota. In the nitrogen cycle, eukaryotes are involved only in the energy-consuming assimilatory nitrate reduction. More details of organism groups responsible for each transformation step can be viewed from Taxonomy mapping.
